Cardiolipin Biosynthesis CL(16:0/22:5(4Z,7Z,10Z,13Z,16Z)/14:0/20:5(5Z,8Z,11Z,14Z,17Z)) (SMP0207836)

Organism: Homo sapiens
Category: Metabolite Pathway / Metabolic

Description
Cardiolipin (CL) is an important component of the inner mitochondrial membrane where it constitutes about 20% of the total lipid composition. It is essential for the optimal function of numerous enzymes that are involved in mitochondrial energy metabolism (Wikipedia). Cardiolipin biosynthesis occurs mainly in the mitochondria, but there also exists an alternative synthesis route for CDP-diacylglycerol that takes place in the endoplasmic reticulum. This second route may supplement this pathway. All membrane-localized enzymes are coloured dark green in the image. First, dihydroxyacetone phosphate (or glycerone phosphate) from glycolysis is used by the cytosolic enzyme glycerol-3-phosphate dehydrogenase [NAD(+)] to synthesize sn-glycerol 3-phosphate. Second, the mitochondrial outer membrane enzyme glycerol-3-phosphate acyltransferase esterifies an acyl-group to the sn-1 position of sn-glycerol 3-phosphate to form 1-acyl-sn-glycerol 3-phosphate (lysophosphatidic acid or LPA). Third, the enzyme 1-acyl-sn-glycerol-3-phosphate acyltransferase converts LPA into phosphatidic acid (PA or 1,2-diacyl-sn-glycerol 3-phosphate) by esterifying an acyl-group to the sn-2 position of the glycerol backbone. PA is then transferred to the inner mitochondrial membrane to continue cardiolipin synthesis. Fourth, magnesium-dependent phosphatidate cytidylyltransferase catalyzes the conversion of PA into CDP-diacylglycerol. Fifth, CDP-diacylglycerol--glycerol-3-phosphate 3-phosphatidyltransferase synthesizes phosphatidylglycerophosphate (PGP). Sixth, phosphatidylglycerophosphatase and protein-tyrosine phosphatase dephosphorylates PGP to form phosphatidylglycerol (PG). Last, cardiolipin synthase catalyzes the synthesis of cardiolipin by transferring a phosphatidyl group from a second CDP-diacylglycerol to PG. It requires a divalent metal cation cofactor.

Reactions among these elements
1. Dihydroxyacetone phosphate + NADH => Glycerol 3-phosphate + NAD; enzyme: Glycerol-3-phosphate dehydrogenase [NAD(+)], cytoplasmic (GPD1)
2. LysoPA(16:0/0:0) + Osbondoyl-CoA => PA(16:0/22:5(4Z,7Z,10Z,13Z,16Z)) + Coenzyme A; enzyme: 1-Acyl-sn-glycerol-3-phosphate acyltransferase epsilon (AGPAT5)
3. Cytidine triphosphate + PA(16:0/22:5(4Z,7Z,10Z,13Z,16Z)) => Pyrophosphate + CDP-DG(16:0/22:5(4Z,7Z,10Z,13Z,16Z)); enzyme: Phosphatidate cytidylyltransferase 2 (CDS2)
4. CDP-DG(16:0/22:5(4Z,7Z,10Z,13Z,16Z)) + Glycerol 3-phosphate => PGP(16:0/22:5(4Z,7Z,10Z,13Z,16Z)) + Cytidine monophosphate; enzyme: CDP-diacylglycerol--glycerol-3-phosphate 3-phosphatidyltransferase, mitochondrial (PGS1)

Proteins
Glycerol-3-phosphate dehydrogenase [NAD(+)], cytoplasmic (GPD1, P21695); 1-Acyl-sn-glycerol-3-phosphate acyltransferase epsilon (AGPAT5, Q9NUQ2); Phosphatidate cytidylyltransferase 2 (CDS2, O95674); CDP-diacylglycerol--glycerol-3-phosphate 3-phosphatidyltransferase, mitochondrial (PGS1, Q32NB8); Phosphatidylglycerophosphatase and protein-tyrosine phosphatase 1 (PTPMT1, Q8WUK0); Cardiolipin synthase (CRLS1, Q9UJA2); Glycerol-3-phosphate acyltransferase

Genes in the diagram
GPAM

Metabolites
CDP-DG(14:0/20:5(5Z,8Z,11Z,14Z,17Z)); CDP-DG(16:0/22:5(4Z,7Z,10Z,13Z,16Z)); Coenzyme A; Cytidine monophosphate; Cytidine triphosphate; Dihydroxyacetone phosphate; Glycerol 3-phosphate; Hydrogen Ion; LysoPA(16:0/0:0); NAD; NADH; Osbondoyl-CoA; PA(16:0/22:5(4Z,7Z,10Z,13Z,16Z)); PG(16:0/16:0); PGP(16:0/22:5(4Z,7Z,10Z,13Z,16Z)); Phosphate; Pyrophosphate; Water

References
PMID 16678169, PMID 21173190, PMID 22409430, PMID 16460752, PMID 24549054, PMID 7772607, PMID 14702039, PMID 17974005